SRR9206026.asm1 (Gibbons-Lab/2021_microbiome_course_data): PHAs Metabolism
Organism: an organism or community that the file does not name
95 reactions and 3 genes.
The model file names no subsystems; reactions are grouped by the subsystem or pathway that their identifiers have in BiGG, VMH, KEGG or MetaCyc, so a group may be only a fragment of its pathway.

reaction | equation | compartment | EC | gene rule | PMID
3 Hydroxyacyl ACPCoA Transacylase | (R)-3-Hydroxyoctanoyl-[acyl-carrier protein] + CoA <-> Acyl carrier protein + (R)-Hydroxyoctanoyl-CoA | cytosol | - | - | -
3 hydroxyacyl Coa dehydratase   3R  3 hydroxyoctanoyl CoA | (R)-Hydroxyoctanoyl-CoA <-> H2O + Trans-Oct-2-enoyl-CoA | cytosol | - | k141_45_101 | -
R hydroxy acyl CoA thioesterase  C80 | (R)-Hydroxyoctanoyl-CoA + H2O -> 3 hydroxyoctanoic acid + CoA + H+ | cytosol | - | - | -
R 3 Hydroxyacid Acyl CoA Synthetase  C80 | 3 hydroxyoctanoic acid + ATP + CoA -> (R)-Hydroxyoctanoyl-CoA + AMP + Diphosphate | cytosol | - | k141_12_41 | -
3R  3 Hydroxyacyl CoANADP oxidoreductase | 3-Oxooctanoyl-CoA + H+ + NADPH <-> (R)-Hydroxyoctanoyl-CoA + NADP+ | cytosol | 1.1.1.36 | k141_118_88 | -
R 3 Hydroxyacid Acyl CoA Synthetase  C40 | ATP + (R)-3-Hydroxybutanoate + CoA -> (R)-3-Hydroxybutyryl-CoA + AMP + Diphosphate | cytosol | - | k141_12_41 | -
3R  3 Hydroxyacyl CoANADP oxidoreductase | 3-Oxodecanoyl-CoA + H+ + NADPH <-> (R)-Hydroxydecanoyl-CoA + NADP+ | cytosol | 1.1.1.36 | k141_118_88 | -
3 hydroxyacyl Coa dehydratase   3R  3 hydroxydecanoyl CoA | (R)-Hydroxydecanoyl-CoA <-> Trans-Dec-2-enoyl-CoA + H2O | cytosol | - | k141_45_101 | -
R hydroxy acyl CoA thioesterase  C100 | (R)-Hydroxydecanoyl-CoA + H2O -> 3 hydroxydecanoic acid + CoA + H+ | cytosol | - | - | -
R 3 Hydroxyacid Acyl CoA Synthetase  C100 | 3 hydroxydecanoic acid + ATP + CoA -> (R)-Hydroxydecanoyl-CoA + AMP + Diphosphate | cytosol | - | k141_12_41 | -
3R  3 Hydroxyacyl CoANADP oxidoreductase | 3 oxo 4Z decenoyl CoA + H+ + NADPH <-> 3 Hydroxy 4Z decenoyl CoA + NADP+ | cytosol | - | k141_118_88 | -
3 hydroxyacyl Coa dehydratase   R  3 hydroxy  4Z  decenyl CoA | 3 Hydroxy 4Z decenoyl CoA <-> 2 trans 4 cis decadienoyl CoA + H2O | cytosol | - | k141_45_101 | -
R hydroxy phenyl acyl CoA thioesterase  C101 | 3 Hydroxy 4Z decenoyl CoA + H2O -> 3 Hydroxy 4Z decenic acid + CoA + H+ | cytosol | - | - | -
R 3 Hydroxyacid Acyl CoA Synthetase  C101 | 3 Hydroxy 4Z decenic acid + ATP + CoA -> 3 Hydroxy 4Z decenoyl CoA + AMP + Diphosphate | cytosol | - | k141_12_41 | -
R  Hydroxyacyl CoANADP oxidoreductase | 3-Oxododecanoyl-CoA + H+ + NADPH <-> (R)-3-Hydroxydodecanoyl-CoA + NADP+ | cytosol | - | k141_118_88 | -
3 hydroxyacyl Coa dehydratase   3R  3 hydroxydodecanoyl CoA | (R)-3-Hydroxydodecanoyl-CoA <-> Trans-Dodec-2-enoyl-CoA + H2O | cytosol | - | k141_45_101 | -
R hydroxy acyl CoA thioesterase  C120 | (R)-3-Hydroxydodecanoyl-CoA + H2O -> 3 Hydroxydodecanoic acid + CoA + H+ | cytosol | - | - | -
R 3 Hydroxyacid Acyl CoA Synthetase  C120 | 3 Hydroxydodecanoic acid + ATP + CoA -> (R)-3-Hydroxydodecanoyl-CoA + AMP + Diphosphate | cytosol | - | k141_12_41 | -
R  Hydroxyacyl CoANADP oxidoreductase | 3 oxo 5Z dodedecenyl CoA + H+ + NADPH <-> (R)-Hydroxydodecanoyl-5-en-CoA + NADP+ | cytosol | - | k141_118_88 | -
3 hydroxyacyl Coa dehydratase   3R  3 hydroxy  5Z  dodedecenyl CoA | (R)-Hydroxydodecanoyl-5-en-CoA <-> Trans cis dodedeca 2 5 dienoyl CoA + H2O | cytosol | - | k141_45_101 | -
R hydroxy acyl CoA thioesterase  C121 | (R)-Hydroxydodecanoyl-5-en-CoA + H2O -> 3 Hydroxydodecanoic 5 en acid + CoA + H+ | cytosol | - | - | -
R 3 Hydroxyacid Acyl CoA Synthetase  C121 | 3 Hydroxydodecanoic 5 en acid + ATP + CoA -> (R)-Hydroxydodecanoyl-5-en-CoA + AMP + Diphosphate | cytosol | - | k141_12_41 | -
R  Hydroxyacyl CoANADP oxidoreductase | 3 oxo 6Z dodedecenyl CoA + H+ + NADPH <-> 3 hydroxy 6Z dodedecenyl CoA + NADP+ | cytosol | - | k141_118_88 | -
3 hydroxyacyl Coa dehydratase   R  3 hydroxy  6Z  dodedecenyl CoA | 3 hydroxy 6Z dodedecenyl CoA <-> Trans cis dodedec 2 6 dienoyl CoA + H2O | cytosol | - | k141_45_101 | -
R hydroxy acyl CoA thioesterase  C121d6 | 3 hydroxy 6Z dodedecenyl CoA + H2O -> 3 Hydroxydodecanoic 6 en acid + CoA + H+ | cytosol | - | - | -
R 3 Hydroxyacid Acyl CoA Synthetase  C121d6 | 3 Hydroxydodecanoic 6 en acid + ATP + CoA -> 3 hydroxy 6Z dodedecenyl CoA + AMP + Diphosphate | cytosol | - | k141_12_41 | -
3R  3 Hydroxyacyl CoANADP oxidoreductase | 3-Oxotetradecanoyl-CoA + H+ + NADPH <-> (R)-3-hydroxytetradecanoyl-coa + NADP+ | cytosol | 1.1.1.36 | k141_118_88 | -
3 hydroxyacyl Coa dehydratase   3R  3 hydroxytetradecanoyl CoA | (R)-3-hydroxytetradecanoyl-coa <-> H2O + Trans-Tetradec-2-enoyl-CoA | cytosol | - | k141_45_101 | -
R hydroxy acyl CoA thioesterase  C140 | (R)-3-hydroxytetradecanoyl-coa + H2O -> 3 Hydroxytetradecanoic acid + CoA + H+ | cytosol | - | - | -
R 3 Hydroxyacid Acyl CoA Synthetase  C140 | 3 Hydroxytetradecanoic acid + ATP + CoA -> (R)-3-hydroxytetradecanoyl-coa + AMP + Diphosphate | cytosol | - | k141_12_41 | -
R  Hydroxyacyl CoANADP oxidoreductase | 3 oxo 5Z tetradecenyl CoA + H+ + NADPH <-> 3 hydroxy 5Z tetradecenyl CoA + NADP+ | cytosol | - | k141_118_88 | -
3 hydroxyacyl Coa dehydratase   3R  3 hydroxy  5Z  tetradecenyl CoA | 3 hydroxy 5Z tetradecenyl CoA <-> H2O + Trans cis tetradeca 2 5 dienoyl CoA | cytosol | - | k141_45_101 | -
R hydroxy acyl CoA thioesterase  C141 | 3 hydroxy 5Z tetradecenyl CoA + H2O -> 3 hydroxy 5Z tetradecenic acid + CoA + H+ | cytosol | - | - | -
R 3 Hydroxyacid Acyl CoA Synthetase  C141 | 3 hydroxy 5Z tetradecenic acid + ATP + CoA -> 3 hydroxy 5Z tetradecenyl CoA + AMP + Diphosphate | cytosol | - | k141_12_41 | -
R  Hydroxyacyl CoANADP oxidoreductase | 3 oxo 7Z tetradecenyl CoA + H+ + NADPH <-> (R)-3-hydroxy-cis-myristol-7-eoyl-CoA + NADP+ | cytosol | - | k141_118_88 | -
3 hydroxyacyl Coa dehydratase   3R  3 hydroxy  7Z  tetradecenyl CoA | (R)-3-hydroxy-cis-myristol-7-eoyl-CoA <-> H2O + Trans cis tetradeca 2 7 dienoyl CoA | cytosol | - | k141_45_101 | -
R hydroxy acyl CoA thioesterase  C141 | (R)-3-hydroxy-cis-myristol-7-eoyl-CoA + H2O -> 3 hydroxy cis myristol 7 en + CoA + H+ | cytosol | - | - | -
R 3 Hydroxyacid Acyl CoA Synthetase  C141 | 3 hydroxy cis myristol 7 en + ATP + CoA -> (R)-3-hydroxy-cis-myristol-7-eoyl-CoA + AMP + Diphosphate | cytosol | - | k141_12_41 | -
R  Hydroxyacyl CoANADP oxidoreductase | 3 oxo 5Z 8Z tetradec dienyl CoA + H+ + NADPH <-> 3 hydroxy 5Z 8Z tetradecedienyl CoA + NADP+ | cytosol | - | k141_118_88 | -
3 hydroxyacyl Coa dehydratase   3R  3 hydroxy 5Z 8Z  tetradecedienyl CoA | 3 hydroxy 5Z 8Z tetradecedienyl CoA <-> H2O + Trans cis cis tetradec 2 5 8 trienoyl CoA | cytosol | - | k141_45_101 | -
R hydroxy acyl CoA thioesterase  C142 | 3 hydroxy 5Z 8Z tetradecedienyl CoA + H2O -> 3 hydroxy 5Z 8Z tetradecedienic acid + CoA + H+ | cytosol | - | - | -
R 3 Hydroxyacid Acyl CoA Synthetase  C142 | 3 hydroxy 5Z 8Z tetradecedienic acid + ATP + CoA -> 3 hydroxy 5Z 8Z tetradecedienyl CoA + AMP + Diphosphate | cytosol | - | k141_12_41 | -
3R  3 Hydroxyacyl CoANADP oxidoreductase | 3-Oxohexanoyl-CoA + H+ + NADPH <-> (R)-Hydroxyhexanoyl-CoA + NADP+ | cytosol | 1.1.1.36 | k141_118_88 | -
3 hydroxyacyl Coa dehydratase   3R  3 hydroxyhexanoyl CoA | (R)-Hydroxyhexanoyl-CoA <-> H2O + Trans-Hex-2-enoyl-CoA | cytosol | - | k141_45_101 | -
R hydroxy acyl CoA thioesterase  C60 | (R)-Hydroxyhexanoyl-CoA + H2O -> 3 hydroxyhexanoic acid + CoA + H+ | cytosol | - | - | -
R 3 Hydroxyacid Acyl CoA Synthetase  C60 | 3 hydroxyhexanoic acid + ATP + CoA -> (R)-Hydroxyhexanoyl-CoA + AMP + Diphosphate | cytosol | - | k141_12_41 | -
3R  3 Hydroxyacyl CoANADP oxidoreductase | 3 oxoheptanoyl CoA + H+ + NADPH <-> 3 Hydroxyheptanoyl CoA + NADP+ | cytosol | - | k141_118_88 | -
3 hydroxyacyl Coa dehydratase   3R  3 hydroxyheptanoyl CoA | 3 Hydroxyheptanoyl CoA <-> H2O + Hep 2 enoyl CoA | cytosol | - | k141_45_101 | -
R hydroxy acyl CoA thioesterase  C70 | 3 Hydroxyheptanoyl CoA + H2O -> 3 hydroxyheptanoic acid + CoA + H+ | cytosol | - | - | -
R 3 Hydroxyacid Acyl CoA Synthetase  C70 | 3 hydroxyheptanoic acid + ATP + CoA -> 3 Hydroxyheptanoyl CoA + AMP + Diphosphate | cytosol | - | k141_12_41 | -
3R  3 Hydroxyacyl CoANADP oxidoreductase | 3 Oxononanoyl CoA + H+ + NADPH <-> 3 Hydroxynonanoyl CoA + NADP+ | cytosol | - | k141_118_88 | -
3 hydroxyacyl Coa dehydratase   3R  3 hydroxynonanoyl CoA | 3 Hydroxynonanoyl CoA <-> H2O + Nona 2 enoyl CoA | cytosol | - | k141_45_101 | -
R hydroxy acyl CoA thioesterase  C90 | 3 Hydroxynonanoyl CoA + H2O -> 3 hydroxynonanoic acid + CoA + H+ | cytosol | - | - | -
R 3 Hydroxyacid Acyl CoA Synthetase  C90 | 3 hydroxynonanoic acid + ATP + CoA -> 3 Hydroxynonanoyl CoA + AMP + Diphosphate | cytosol | - | k141_12_41 | -
R  Hydroxyacyl CoANADP oxidoreductase | 3 Oxophenyldecanoyl CoA + H+ + NADPH <-> 3 Hydroxyphenyldecanoyl CoA + NADP+ | cytosol | - | k141_118_88 | -
3 hydroxyacyl Coa dehydratase   3R  3 hydroxyphenyldecanoyl CoA | 3 Hydroxyphenyldecanoyl CoA <-> H2O + Phenyl deca 2 enoyl CoA | cytosol | - | k141_45_101 | -
R hydroxy phenyl acyl CoA thioesterase  Phenyl C100 | 3 Hydroxyphenyldecanoyl CoA + H2O -> 3 Hydroxy 10 phenyldecanoic acid + CoA + H+ | cytosol | - | - | -
R 3 Hydroxyacid Acyl CoA Synthetase  Phenyl C100 | 3 Hydroxy 10 phenyldecanoic acid + ATP + CoA -> 3 Hydroxyphenyldecanoyl CoA + AMP + Diphosphate | cytosol | - | k141_12_41 | -
R  Hydroxyacyl CoANADP oxidoreductase | 3 Oxophenylbutanoyl CoA + H+ + NADPH <-> 3 Hydroxyphenylbutanoyl CoA + NADP+ | cytosol | - | k141_118_88 | -
3 hydroxyacyl Coa dehydratase   3R  3 hydroxyphenylbutanoyl CoA | 3 Hydroxyphenylbutanoyl CoA <-> H2O + 4 Phenyl but 2 enoyl CoA | cytosol | - | k141_45_101 | -
R hydroxy phenyl acyl CoA thioesterase  Phenyl C40 | 3 Hydroxyphenylbutanoyl CoA + H2O -> 3 Hydroxyphenylbutanoic acid + CoA + H+ | cytosol | - | - | -
R 3 Hydroxyacid Acyl CoA Synthetase  Phenyl C40 | 3 Hydroxyphenylbutanoic acid + ATP + CoA -> 3 Hydroxyphenylbutanoyl CoA + AMP + Diphosphate | cytosol | - | k141_12_41 | -
R  Hydroxyacyl CoANADP oxidoreductase | 3 Oxophenylpentanoyl CoA + H+ + NADPH <-> 3 Hydroxyphenylpentanoyl CoA + NADP+ | cytosol | - | k141_118_88 | -
3 hydroxyacyl Coa dehydratase   3R  3 hydroxyphenylpentanoyl CoA | 3 Hydroxyphenylpentanoyl CoA <-> H2O + Phenyl pent 2 enoyl CoA | cytosol | - | k141_45_101 | -
R hydroxy phenyl acyl CoA thioesterase  Phenyl C50 | 3 Hydroxyphenylpentanoyl CoA + H2O -> 3 Hydroxy 5 phenylpentanoic acic + CoA + H+ | cytosol | - | - | -
R 3 Hydroxyacid Acyl CoA Synthetase  Phenyl C50 | 3 Hydroxy 5 phenylpentanoic acic + ATP + CoA -> 3 Hydroxyphenylpentanoyl CoA + AMP + Diphosphate | cytosol | - | k141_12_41 | -
R  Hydroxyacyl CoANADP oxidoreductase | 3 Oxophenylhexanoyl CoA + H+ + NADPH <-> 3 Hydroxyphenylhexanoyl CoA + NADP+ | cytosol | - | k141_118_88 | -
3 hydroxyacyl Coa dehydratase   3R  3 hydroxyphenylhexanoyl CoA | 3 Hydroxyphenylhexanoyl CoA <-> H2O + Phenyl hexa 2 enoyl CoA | cytosol | - | k141_45_101 | -
R hydroxy phenyl acyl CoA thioesterase  Phenyl C60 | 3 Hydroxyphenylhexanoyl CoA + H2O -> 3 Hydroxy 6 phenylhexanoic acid + CoA + H+ | cytosol | - | - | -
R 3 Hydroxyacid Acyl CoA Synthetase  Phenyl C60 | 3 Hydroxy 6 phenylhexanoic acid + ATP + CoA -> 3 Hydroxyphenylhexanoyl CoA + AMP + Diphosphate | cytosol | - | k141_12_41 | -
R  Hydroxyacyl CoANADP oxidoreductase | 3 Oxophenylheptanoyl CoA + H+ + NADPH <-> 3 Hydroxyphenylheptanoyl CoA + NADP+ | cytosol | - | k141_118_88 | -
3 hydroxyacyl Coa dehydratase   3R  3 hydroxyphenylheptanoyl CoA | 3 Hydroxyphenylheptanoyl CoA <-> H2O + Phenyl hepta 2 enoyl CoA | cytosol | - | k141_45_101 | -
R hydroxy phenyl acyl CoA thioesterase  Phenyl C70 | 3 Hydroxyphenylheptanoyl CoA + H2O -> 3 Hydroxy 7 phenylheptanoic acid + CoA + H+ | cytosol | - | - | -
R 3 Hydroxyacid Acyl CoA Synthetase  Phenyl C70 | 3 Hydroxy 7 phenylheptanoic acid + ATP + CoA -> 3 Hydroxyphenylheptanoyl CoA + AMP + Diphosphate | cytosol | - | k141_12_41 | -
R  Hydroxyacyl CoANADP oxidoreductase | 3 Oxophenyloctanoyl CoA + H+ + NADPH <-> 3 Hydroxyphenyloctanoyl CoA + NADP+ | cytosol | - | k141_118_88 | -
3 hydroxyacyl Coa dehydratase   3R  3 hydroxyphenyloctanoyl CoA | 3 Hydroxyphenyloctanoyl CoA <-> H2O + Phenyl octa 2 enoyl CoA | cytosol | - | k141_45_101 | -
R hydroxy phenyl acyl CoA thioesterase  Phenyl C80 | 3 Hydroxyphenyloctanoyl CoA + H2O -> 3 Hydroxy 8 phenyloctanoic acid + CoA + H+ | cytosol | - | - | -
R 3 Hydroxyacid Acyl CoA Synthetase  Phenyl C80 | 3 Hydroxy 8 phenyloctanoic acid + ATP + CoA -> 3 Hydroxyphenyloctanoyl CoA + AMP + Diphosphate | cytosol | - | k141_12_41 | -
R  Hydroxyacyl CoANADP oxidoreductase | 3 Oxophenylnonanoyl CoA + H+ + NADPH <-> 3 Hydroxyphenylnonanoyl CoA + NADP+ | cytosol | - | k141_118_88 | -
3 hydroxyacyl Coa dehydratase   3R  3 hydroxyphenylnonanoyl CoA | 3 Hydroxyphenylnonanoyl CoA <-> H2O + Phenyl nona 2 enoyl CoA | cytosol | - | k141_45_101 | -
R hydroxy phenyl acyl CoA thioesterase  Phenyl C90 | 3 Hydroxyphenylnonanoyl CoA + H2O -> 3 Hydroxy 9 phenylnonanoic acid + CoA + H+ | cytosol | - | - | -
R 3 Hydroxyacid Acyl CoA Synthetase  Phenyl C90 | 3 Hydroxy 9 phenylnonanoic acid + ATP + CoA -> 3 Hydroxyphenylnonanoyl CoA + AMP + Diphosphate | cytosol | - | k141_12_41 | -
R  Hydroxyacyl CoANADP oxidoreductase | 3 Oxo 6 acetylthiohexanoyl CoA + H+ + NADPH <-> 3 Hydroxy 6 acetylthiohexanoyl CoA + NADP+ | cytosol | - | k141_118_88 | -
3 hydroxyacyl Coa dehydratase   3R  3 hydroxy 6 acetylthiohexanoyl CoA | 3 Hydroxy 6 acetylthiohexanoyl CoA <-> 6 acetylthiohex 2 enoyl CoA + H2O | cytosol | - | k141_45_101 | -
R hydroxy acetylthio acyl CoA thioesterase  Acetylthio C60 | 3 Hydroxy 6 acetylthiohexanoyl CoA + H2O -> 3 Hydroxy 6acetylthiohexanoic acid + CoA + H+ | cytosol | - | - | -
R 3 Hydroxyacid Acyl CoA Synthetase  Acetylthio C60 | 3 Hydroxy 6acetylthiohexanoic acid + ATP + CoA -> 3 Hydroxy 6 acetylthiohexanoyl CoA + AMP + Diphosphate | cytosol | - | k141_12_41 | -
R 3 Hydroxyacid Acyl CoA Synthetase  C160 | 3 Hydroxyhexadecanoic acid + ATP + CoA -> 3 Hydroxyhexadecanoyl CoA + AMP + Diphosphate | cytosol | - | k141_12_41 | -
3 hydroxyacyl Coa dehydratase   3R  3 hydroxyhexadecanoyl CoA | 3 Hydroxyhexadecanoyl CoA <-> H2O + Trans-Hexadec-2-enoyl-CoA | cytosol | - | k141_45_101 | -
R hydroxy acyl CoA thioesterase  C160 | 3 Hydroxyhexadecanoyl CoA + H2O -> 3 Hydroxyhexadecanoic acid + CoA + H+ | cytosol | - | - | -
R 3 Hydroxyacid Acyl CoA Synthetase  C50 | 3 Hydroxypentanoic acid + ATP + CoA -> 3 Hydroxpypentoyl CoA + AMP + Diphosphate | cytosol | - | k141_12_41 | -
3 hydroxyacyl Coa dehydratase   3R  3 hydroxypentanoyl CoA | 3 Hydroxpypentoyl CoA <-> H2O + Pent-2-enoyl-CoA | cytosol | - | k141_45_101 | -
R hydroxy acyl CoA thioesterase  C50 | 3 Hydroxpypentoyl CoA + H2O -> 3 Hydroxypentanoic acid + CoA + H+ | cytosol | - | - | -
R 3 Hydroxyacid Acyl CoA Synthetase  Acetylthio C40 | 3 Hydroxy 4 acetylthiobutanoic acid + ATP + CoA -> 3 Hydroxy 4 acetylthiobutanyl CoA + AMP + Diphosphate | cytosol | - | k141_12_41 | -
3 hydroxyacyl Coa dehydratase   3R  3 hydroxy 4 acetylthiobutanoyl CoA | 3 Hydroxy 4 acetylthiobutanyl CoA <-> 4 acetylthiobut 2 enoyl CoA + H2O | cytosol | - | k141_45_101 | -
R hydroxy acetylthio acyl CoA thioesterase  Acetylthio C40 | 3 Hydroxy 4 acetylthiobutanyl CoA + H2O -> 3 Hydroxy 4 acetylthiobutanoic acid + CoA + H+ | cytosol | - | - | -

Genes: k141_12_41, k141_45_101, k141_118_88